G group1 in Yarrowia lipolytica CLIB122 (part 4 of 8)
Subsystem of Model Exported from COBRA Toolbox (Ampholyt/ppa-yli-comparison), a genome-scale metabolic model of Yarrowia lipolytica CLIB122. It holds 2008 reactions and 899 genes.

- dCTP → ammonium + dUTP in the cytoplasm. dCTP deaminase, encoded by YALI0C23210g.
- dUTP → pyrophosphate + dUMP in the cytoplasm. dUTP diphosphatase, encoded by YALI0F19448g.
- dUMP → 2'-deoxyuridine + phosphate in the cytoplasm. 5'-nucleotidase (dUMP), no gene assigned.
- 2'-deoxyuridine + ATP → ADP + dUMP in the cytoplasm. deoxyuridine kinase (ATP:deoxyuridine), no gene assigned.
- dCMP ⇌ ammonium + dUMP in the cytoplasm. dCMP deaminase, encoded by YALI0C23210g.
- 5,10-methylenetetrahydrofolate(2-) + dUMP → dihydrofolic acid + dTMP in the cytoplasm. thymidylate synthase, encoded by YALI0C10901g.
- dihydrofolic acid (s_0601) ⇌ dihydrofolic acid (s_0602) in the cytoplasm. dihydrofolate transport, no gene assigned.
- dihydrofolic acid + NADPH → THF + NADP(+) in the cytoplasm. dihydrofolate reductase, encoded by YALI0C12771g.
- NADP(+) → NAD + phosphate in the cytoplasm. NADP phosphatase, no gene assigned.
- dTMP → phosphate + thymidine in the cytoplasm. 5'-nucleotidase (dTMP), no gene assigned.
- ATP + thymidine → ADP + dTMP in the cytoplasm. thymidine kinase (ATP:thymidine), no gene assigned.
- ATP + dTMP ⇌ ADP + dTDP in the cytoplasm. dTMP kinase, encoded by YALI0C13354g.
- ATP + dTDP ⇌ ADP + dTTP in the cytoplasm. nucleoside diphosphate kinase, encoded by YALI0F09229g.
- dTTP (s_0621) ⇌ dTTP (s_0620) in the cytoplasm. dTTP uniport, no gene assigned.
- TRX1 + TDP ⇌ dTDP + YLR043C disulphide in the cytoplasm. ribonucleotide reductase, encoded by (YALI0F31735g or YALI0B03630g) and YALI0F01496g.
- GDP + TRX1 ⇌ dGDP + YLR043C disulphide in the cytoplasm. ribonucleotide reductase, encoded by (YALI0F31735g or YALI0B03630g) and YALI0F01496g.
- ATP + dGMP ⇌ ADP + dGDP in the cytoplasm. deoxyguanylate kinase (dGMP:ATP), encoded by YALI0C16434g.
- dGDP → dGMP + phosphate in the cytoplasm. nucleoside-diphosphatase (dGDP), no gene assigned.
- dGMP → 2'-deoxyguanosine + phosphate in the cytoplasm. 5'-nucleotidase (dGMP), no gene assigned.
- dGMP (s_0593) + NAD (s_1082) ⇌ dGMP (s_0594) + NAD (s_1084) in the cytoplasm. NAD transport, encoded by YALI0E16478g.
- ATP + dGDP ⇌ ADP + dGTP in the cytoplasm. nucleoside diphosphate kinase, encoded by YALI0F09229g.
- dGTP → dGDP + phosphate in the cytoplasm. nucleoside-triphosphatase (dGTP), no gene assigned.
- ATP + dUMP ⇌ ADP + dUDP in the cytoplasm. uridylate kinase (dUMP), encoded by YALI0F09339g.
- dUDP (s_0622) ⇌ dUDP (s_0623) in the cytoplasm. dUDP diffusion, no gene assigned.
- ATP + dUMP ⇌ ADP + dUDP in the cytoplasm. uridylate kinase (dUMP), encoded by YALI0F09339g.
- dUMP (s_0624) ⇌ dUMP (s_0625) in the cytoplasm. dUMP transport, no gene assigned.
- 3'-phospho-5'-adenylyl sulfate + TRX1 → adenosine 3',5'-bismonophosphate + sulphite + YLR043C disulphide in the cytoplasm. phosphoadenylyl-sulfate reductase (thioredoxin), encoded by YALI0F01496g and YALI0B08140g.
- adenosine 3',5'-bismonophosphate → AMP + phosphate in the cytoplasm. 3',5'-bisphosphate nucleotidase, encoded by YALI0F27665g.
- adenosine 3',5'-bismonophosphate (s_0397) ⇌ adenosine 3',5'-bismonophosphate (s_0399) in the cytoplasm. adenosine 3',5'-bisphosphate transport, no gene assigned.
- adenosine 3',5'-bismonophosphate (s_0398) ⇌ adenosine 3',5'-bismonophosphate (s_0397) in the cytoplasm. PAP uniport, no gene assigned.
- ATP + TRX1 → dATP + YLR043C disulphide in the cytoplasm. ribonucleoside-triphosphate reductase (ATP), encoded by YALI0F01496g.
- CTP + TRX1 → dCTP + YLR043C disulphide in the cytoplasm. ribonucleoside-triphosphate reductase (CTP), encoded by YALI0F01496g.
- GTP + TRX1 → dGTP + YLR043C disulphide in the cytoplasm. ribonucleoside-triphosphate reductase (GTP), encoded by YALI0F01496g.
- UTP + TRX1 → dUTP + YLR043C disulphide in the cytoplasm. ribonucleoside-triphosphate reductase (UTP), encoded by YALI0F01496g.
- TRX1 (s_1521) ⇌ TRX1 (s_1524) in the cytoplasm. reduced thioredoxin transport, encoded by YALI0F01496g or YALI0E23540g.
- hydrogen peroxide + TRX1 → YLR043C disulphide in the cytoplasm. hydrogen peroxide reductase (thioredoxin), encoded by YALI0E25091g and YALI0F01496g.
- GMP (s_0752) + NAD (s_1082) ⇌ GMP (s_0754) + NAD (s_1084) in the cytoplasm. NAD transport, encoded by YALI0E16478g.
- 9H-xanthine (s_0365) ⇌ 9H-xanthine (s_0364) in the cytoplasm. xanthine transport, no gene assigned.
- N-ribosylnicotinamide + phosphate ⇌ alpha-D-ribose 1-phosphate + nicotinamide in the cytoplasm. purine-nucleoside phosphorylase, encoded by YALI0F03597g and YALI0B13420g and YALI0F30129g.
- guanosine + phosphate ⇌ alpha-D-ribose 1-phosphate + guanine in the cytoplasm. purine-nucleoside phosphorylase (Guanosine), encoded by YALI0F30129g.
- inosine + phosphate ⇌ alpha-D-ribose 1-phosphate + hypoxanthine in the cytoplasm. purine-nucleoside phosphorylase (inosine), encoded by YALI0F30129g.
- phosphate + uridine ⇌ alpha-D-ribose 1-phosphate + uracil in the cytoplasm. pyrimidine-nucleoside phosphorylase (uracil), no gene assigned.
- PRPP + uracil ⇌ pyrophosphate + UMP in the cytoplasm. uracil phosphoribosyltransferase, encoded by YALI0F31273g.
- UMP → phosphate + uridine in the cytoplasm. 5'-nucleotidase (UMP), encoded by YALI0F26785g.
- ATP + uridine → ADP + UMP in the cytoplasm. uridine kinase (ATP:uridine), encoded by YALI0E31009g.
- ATP + UMP ⇌ ADP + UDP in the cytoplasm. UMP kinase, encoded by YALI0F09339g.
- UMP (s_1417) ⇌ UMP (s_1419) in the cytoplasm. UMP transport, no gene assigned.
- ATP + UMP ⇌ ADP + UDP in the cytoplasm. UMP kinase, encoded by YALI0F09339g.
- UMP (s_1417) ⇌ UMP (s_1418) in the cytoplasm. UMP transport, encoded by YALI0F05500g.
- UMP (s_1418) + UTP (s_1430) → UMP (s_1417) + UTP (s_1431) in the cytoplasm. UTP/UMP antiport, encoded by YALI0F05500g.
- UTP (s_1430) ⇌ UTP (s_1431) in the cytoplasm. UTP transport, encoded by YALI0F05500g.
- GTP + uridine → GDP + UMP in the cytoplasm. uridine kinase (GTP:uridine), encoded by YALI0E31009g.
- hypoxanthine (s_0809) ⇌ hypoxanthine (s_0808) in the cytoplasm. hypoxanthine transport, no gene assigned.
- guanine (s_0758) ⇌ guanine (s_0757) in the cytoplasm. guanine transport, encoded by YALI0D07392g or YALI0F30569g.
- nicotinamide ⇌ ammonium + nicotinate in the cytoplasm. nicotinamidase, encoded by YALI0A21153g.
- PRPP + nicotinate → pyrophosphate + nicotinic acid D-ribonucleotide in the cytoplasm. NAPRtase, encoded by YALI0B00220g.
- ATP + nicotinic acid D-ribonucleotide → deamido-NAD(+) + pyrophosphate in the cytoplasm. nicotinate-nucleotide adenylyltransferase, encoded by YALI0E25652g.
- ammonium + ATP + deamido-NAD(+) → AMP + pyrophosphate + NAD in the cytoplasm. NAD synthase (nh3), encoded by YALI0A20108g.
- deamido-NAD(+) (s_0571) ⇌ deamido-NAD(+) (s_0573) in the cytoplasm. deamino-NAD+ diffusion, no gene assigned.
- ammonium + ATP + deamido-NAD(+) → AMP + pyrophosphate + NAD in the cytoplasm. NAD synthase (nh3), encoded by YALI0A20108g.
- deamido-NAD(+) (s_0571) + NAD (s_1082) ⇌ deamido-NAD(+) (s_0572) + NAD (s_1084) in the cytoplasm. NAD transport, encoded by YALI0E16478g.
- nicotinate (s_1104) ⇌ nicotinate (s_1103) in the cytoplasm. nicotinate transport, encoded by YALI0F21109g or YALI0E27247g or YALI0F19536g or YALI0C08569g or YALI0D10043g or YALI0F28193g or YALI0E20273g or YALI0D12100g or YALI0C02783g or YALI0E20471g or YALI0F05984g or YALI0F28369g.
- nicotinamide + S-adenosyl-L-methionine → 1-methylnicotinamide + S-adenosyl-L-homocysteine in the cytoplasm. nicotinamide N-methyltransferase, encoded by YALI0A09636g.
- S-adenosyl-L-homocysteine → adenosine + L-homocysteine in the cytoplasm. adenosylhomocysteinase, encoded by YALI0F11759g.
- adenosine → adenine + D-ribose in the cytoplasm. adenosine hydrolase, encoded by YALI0F03597g.
- adenosine + ATP → ADP + AMP in the cytoplasm. adenosine kinase, encoded by YALI0F23463g.
- L-homocysteine + L-serine → L-cystathionine in the cytoplasm. cystathionine beta-synthase, encoded by YALI0E09108g.
- L-cystathionine → 2-oxobutanoate + ammonium + L-cysteine in the cytoplasm. cystathionine g-lyase, encoded by YALI0F05874g.
- ATP + L-cysteine → AMP + Cys-tRNA(Cys) + pyrophosphate in the cytoplasm. cysteinyl-tRNA synthetase, encoded by YALI0D15268g.
- L-cysteine + O-succinyl-L-homoserine → L-cystathionine + succinate in the cytoplasm. O-succinylhomoserine lyase (L-cysteine), no gene assigned.
- L-cysteine (s_0890) ⇌ L-cysteine (s_0889) in the cytoplasm. L-cystine transport, encoded by YALI0B16522g or YALI0C00451g or YALI0E10219g or YALI0C07678g or YALI0B09537g or YALI0D09295g or YALI0F01254g or YALI0C17237g or YALI0F19866g or YALI0E20713g or YALI0C09889g or YALI0B19338g or YALI0B20064g or YALI0B19492g or YALI0B19800g or YALI0D15422g.
- L-homocysteine + S-adenosyl-L-methionine → L-methionine + S-adenosyl-L-homocysteine in the cytoplasm. homocysteine S-methyltransferase, encoded by YALI0F25641g.
- ATP + L-methionine → AMP + pyrophosphate + Met-tRNA(Met) in the cytoplasm. methionyl-tRNA synthetase, encoded by YALI0F29843g.
- L-methionine (s_0934) ⇌ L-methionine (s_0933) in the cytoplasm. L-methionine transport, encoded by YALI0F25795g or YALI0C00451g or YALI0E10219g or YALI0D16137g or YALI0F07018g or YALI0B16522g or YALI0C07678g or YALI0B09537g or YALI0D09295g or YALI0F01254g or YALI0C17237g or YALI0F19866g or YALI0E20713g or YALI0C09889g or YALI0B19338g or YALI0B20064g or YALI0B19492g or YALI0B19800g or YALI0D15422g.
- L-methionine (s_0935) ⇌ L-methionine (s_0933) in the cytoplasm. methionine transport, no gene assigned.
- 5-methyltetrahydrofolate(2-) + L-homocysteine → THF + L-methionine in the cytoplasm. methionine synthase, encoded by YALI0E12683g.
- L-homocysteine (s_0917) ⇌ L-homocysteine (s_0918) in the cytoplasm. L homocysteine transport, no gene assigned.
- nicotinamide (s_1100) ⇌ nicotinamide (s_1102) in the cytoplasm. nicotinamide diffusion, no gene assigned.
- ATP + guanosine → ADP + GMP in the cytoplasm. guanosine kinase, no gene assigned.
- guanosine (s_0760) ⇌ guanosine (s_0762) in the cytoplasm. guanosine transport, no gene assigned.
- PRPP + quinolinate(2-) → carbon dioxide + pyrophosphate + nicotinic acid D-ribonucleotide in the cytoplasm. nicotinate-nucleotide diphosphorylase (carboxylating), encoded by YALI0E07073g.
- PRPP (s_0331) ⇌ PRPP (s_0332) in the cytoplasm. PRPP transport, no gene assigned.
- PRPP + nicotinate → pyrophosphate + nicotinic acid D-ribonucleotide in the cytoplasm. NAPRtase, encoded by YALI0B00220g.
- ATP + nicotinic acid D-ribonucleotide → deamido-NAD(+) + pyrophosphate in the cytoplasm. nicotinate-nucleotide adenylyltransferase, encoded by YALI0E25652g.
- PRPP + quinolinate(2-) → carbon dioxide + pyrophosphate + nicotinic acid D-ribonucleotide in the cytoplasm. nicotinate-nucleotide diphosphorylase (carboxylating), encoded by YALI0E07073g.
- S-methyl-5-thio-alpha-D-ribose 1-phosphate ⇌ S-methyl-5-thio-D-ribulose 1-phosphate in the cytoplasm. 5-methylthioribose-1-phosphate isomerase, no gene assigned.
- S-methyl-5-thio-D-ribulose 1-phosphate → 5-(methylsulfanyl)-2,3-dioxopentyl phosphate in the cytoplasm. 5-methylthio-5-deoxy-D-ribulose 1-phosphate dehydratase, no gene assigned.
- 5-(methylsulfanyl)-2,3-dioxopentyl phosphate → 4-methylthio-2-oxobutanoate + formate + phosphate in the cytoplasm. 2,3-diketo-5-methylthio-1-phosphopentane degradation reaction, encoded by YALI0D16797g and YALI0A14498g.
- spermidine + ubiquinone-6 → 4-aminobutanal + trimethylenediamine + ubiquinol-6 in the cytoplasm. deoxyhypusine synthase, cytosolic/mitochondrial, encoded by YALI0B00726g.
- 4-aminobutanal (s_0280) ⇌ 4-aminobutanal (s_0281) in the cytoplasm. 4-aminobutanal transport, no gene assigned.
- 4-aminobutanal + NAD → gamma-aminobutyrate + NADH in the cytoplasm. Aminobutyraldehyde dehydrogenase, encoded by YALI0C03025g or YALI0E00264g.
- acetyl-CoA + spermidine → coenzyme A + N(1)-acetylspermidine in the cytoplasm. spermidine acetyltransferase, no gene assigned.
- S-adenosylmethioninamine + spermidine → 5'-S-methyl-5'-thioadenosine + spermine in the cytoplasm. spermine synthase, encoded by YALI0E04763g.
- oxygen + spermine → 3-aminopropanal + hydrogen peroxide + spermidine in the cytoplasm. poylamine oxidase, encoded by YALI0B23430g.
- spermidine (s_1321) → spermidine (s_1322) in the cytoplasm. spermidine excretion, encoded by YALI0F01078g or YALI0A19558g or YALI0E07205g or YALI0D17688g or YALI0A03135g or YALI0D00495g or YALI0E18139g or YALI0A07579g.
- spermidine (s_1322) ⇌ spermidine (s_1321) in the cytoplasm. spermidine transport, encoded by YALI0A07447g or YALI0F03751g or YALI0C15807g or YALI0B04202g or YALI0E10219g or YALI0C00451g or YALI0C07678g or YALI0B09537g or YALI0D09295g or YALI0F01254g or YALI0E20713g or YALI0B19338g or YALI0B20064g or YALI0D15422g or YALI0B16522g or YALI0B19492g or YALI0F19866g or YALI0C09889g or YALI0B19800g or YALI0C17237g or YALI0C04477g or YALI0F07062g or YALI0E10483g or YALI0B17776g or YALI0D20834g or YALI0D17974g or YALI0F13981g or YALI0F29711g or YALI0A11605g or YALI0E27159g or YALI0C07722g or YALI0D24651g or YALI0A00528g or YALI0C10670g or YALI0F03795g or YALI0B08448g or YALI0D22000g or YALI0C00847g or YALI0B21142g or YALI0A17534g or YALI0D20064g or YALI0C17105g or YALI0E21241g or YALI0A18920g or YALI0A15576g or YALI0F13739g or YALI0F25597g or YALI0F08063g or YALI0F02959g or YALI0C04499g.
- spermidine (s_1321) ⇌ spermidine (s_2805) in the cytoplasm. spermidine transport, encoded by YALI0A07447g or YALI0F03751g or YALI0C04477g or YALI0F07062g or YALI0E10483g or YALI0B17776g or YALI0D20834g or YALI0D17974g or YALI0F13981g or YALI0F29711g or YALI0A11605g or YALI0E27159g or YALI0C07722g or YALI0D24651g or YALI0A00528g or YALI0C10670g or YALI0F03795g or YALI0B08448g or YALI0D22000g or YALI0C00847g or YALI0B21142g or YALI0A17534g or YALI0D20064g or YALI0C17105g or YALI0E21241g or YALI0A18920g or YALI0A15576g or YALI0F13739g or YALI0F25597g or YALI0F08063g or YALI0F02959g or YALI0C04499g.
- spermine (s_1324) ⇌ spermine (s_1323) in the cytoplasm. spermine transport, encoded by YALI0A07447g or YALI0F03751g or YALI0C04477g or YALI0F07062g or YALI0E10483g or YALI0B17776g or YALI0D20834g or YALI0D17974g or YALI0F13981g or YALI0F29711g or YALI0A11605g or YALI0E27159g or YALI0C07722g or YALI0D24651g or YALI0A00528g or YALI0C10670g or YALI0F03795g or YALI0B08448g or YALI0D22000g or YALI0C00847g or YALI0B21142g or YALI0A17534g or YALI0D20064g or YALI0C17105g or YALI0E21241g or YALI0A18920g or YALI0A15576g or YALI0F13739g or YALI0F25597g or YALI0F08063g or YALI0F02959g or YALI0C04499g.
- spermine (s_1323) ⇌ spermine (s_2799) in the cytoplasm. spermine transport, encoded by YALI0A07447g or YALI0F03751g or YALI0C04477g or YALI0F07062g or YALI0E10483g or YALI0B17776g or YALI0D20834g or YALI0D17974g or YALI0F13981g or YALI0F29711g or YALI0A11605g or YALI0E27159g or YALI0C07722g or YALI0D24651g or YALI0A00528g or YALI0C10670g or YALI0F03795g or YALI0B08448g or YALI0D22000g or YALI0C00847g or YALI0B21142g or YALI0A17534g or YALI0D20064g or YALI0C17105g or YALI0E21241g or YALI0A18920g or YALI0A15576g or YALI0F13739g or YALI0F25597g or YALI0F08063g or YALI0F02959g or YALI0C04499g.
- oxygen + S-adenosyl-L-methionine + zymosterol → ergosta-5,7,22,24(28)-tetraen-3beta-ol + S-adenosyl-L-homocysteine in the cytoplasm. cholestenol delta-isomerase, lumped reaction, no gene assigned.
- ergosta-5,7,22,24(28)-tetraen-3beta-ol (s_0632) ⇌ ergosta-5,7,22,24(28)-tetraen-3beta-ol (s_0633) in the cytoplasm. ergosta-5,6,22,24,(28)-tetraen-3beta-ol transport, no gene assigned.
- ergosta-5,7,22,24(28)-tetraen-3beta-ol + NADPH → ergosterol + NADP(+) in the cytoplasm. C-s24 sterol reductase, encoded by YALI0D19206g.
- ergosterol + oleoyl-CoA ⇌ coenzyme A + ergosteryl oleate in the cytoplasm. acyl-CoA:sterol acyltransferase, encoded by YALI0F06578g.
- ergosteryl oleate → ergosterol ester in the cytoplasm. isa ergosterol ester, no gene assigned.
- ergosterol + palmitoleoyl-CoA ⇌ coenzyme A + ergosteryl palmitoleate in the cytoplasm. acyl-CoA:sterol acyltransferase, encoded by YALI0F06578g.
- ergosteryl palmitoleate → ergosterol ester in the cytoplasm. isa ergosterol ester, no gene assigned.
- ergosterol (s_0637) ⇌ ergosterol (s_0636) in the cytoplasm. ergosterol transport, no gene assigned.
- ergosterol + UDP-D-glucose → ergosterol 3-beta-D-glucoside + UDP in the cytoplasm. UDP-glucose:ergosterol glucosyltransferase, encoded by YALI0D18403g.
- ergosterol (s_0638) ⇌ ergosterol (s_0636) in the cytoplasm. ergosterol transport, encoded by YALI0E14729g or YALI0F17996g or YALI0D25828g or YALI0B02544g or YALI0C20265g or YALI0B12980g.
- ergosterol (s_0635) ⇌ ergosterol (s_0636) in the cytoplasm. ergosterol transport, encoded by YALI0E14729g or YALI0F17996g or YALI0D25828g or YALI0B02544g or YALI0C20265g or YALI0B12980g.
- ergosterol (s_0636) ⇌ ergosterol (s_0639) in the cytoplasm. ergosterol transport, no gene assigned.
- ergosterol + fatty acid ⇌ ergosterol ester in the cytoplasm. steryl ester hydrolase, encoded by YALI0E32035g or YALI0E00528g.
- ergosterol ester (s_0642) ⇌ ergosterol ester (s_0644) in the cytoplasm. ergosterol ester transport, no gene assigned.
- ergosterol (s_0636) ⇌ ergosterol (s_0635) in the cytoplasm. ergosterol transport, no gene assigned.
- ergosterol + fatty acid ⇌ ergosterol ester in the cytoplasm. steryl ester hydrolase, encoded by YALI0E00528g.
- ergosterol ester (s_0642) ⇌ ergosterol ester (s_0641) in the cytoplasm. ergosterol ester transport, no gene assigned.
- 2-(3-amino-3-carboxypropyl)-L-histidine + S-adenosyl-L-methionine → 2-L-histidine [cytoplasm] + S-adenosyl-L-homocysteine in the cytoplasm. diphthine synthase, encoded by YALI0F17138g.
- L-histidine + S-adenosyl-L-methionine → N(pros)-methyl-L-histidine + S-adenosyl-L-homocysteine in the cytoplasm. hnRNP arginine N-methyltransferase, encoded by YALI0E18282g.
- S-adenosyl-L-methionine + zymosterol → fecosterol + S-adenosyl-L-homocysteine in the cytoplasm. S-adenosyl-methionine delta-24-sterol-c-methyltransferase, encoded by YALI0F08701g.
- fecosterol → episterol in the cytoplasm. C-8 sterol isomerase, encoded by YALI0B17204g or YALI0E32065g.
- episterol + NADPH + oxygen → ergosta-5,7,24(28)-trien-3beta-ol + NADP(+) in the cytoplasm. C-5 sterol desaturase, encoded by YALI0D20878g.
- ergosta-5,7,24(28)-trien-3beta-ol + NADH + oxygen → ergosta-5,7,22,24(28)-tetraen-3beta-ol + NAD in the cytoplasm. C-22 sterol desaturase (NAD), encoded by (YALI0D11330g or YALI0D04983g) and YALI0A18062g and YALI0D12122g. Closed in the default model.
- ergosta-5,7,24(28)-trien-3beta-ol + NADPH + oxygen → ergosta-5,7,22,24(28)-tetraen-3beta-ol + NADP(+) in the cytoplasm. C-22 sterol desaturase (NADP), encoded by YALI0D04422g and YALI0A18062g.
- episterol (s_0629) ⇌ episterol (s_0627) in the cytoplasm. episterol transport, encoded by YALI0E14729g or YALI0F17996g or YALI0D25828g or YALI0B02544g or YALI0C20265g or YALI0B12980g.
- fecosterol (s_0672) ⇌ fecosterol (s_0670) in the cytoplasm. fecosterol transport, encoded by YALI0E14729g or YALI0F17996g or YALI0D25828g or YALI0B02544g or YALI0C20265g or YALI0B12980g.
- fecosterol (s_0669) ⇌ fecosterol (s_0670) in the cytoplasm. fecosterol transport, encoded by YALI0E14729g or YALI0F17996g or YALI0D25828g or YALI0B02544g or YALI0C20265g or YALI0B12980g.
- fecosterol (s_0670) ⇌ fecosterol (s_0671) in the cytoplasm. fecosterol transport, no gene assigned.
- fecosterol + oleoyl-CoA ⇌ coenzyme A + fecosteryl oleate in the cytoplasm. acyl-CoA:sterol acyltransferase, encoded by YALI0F06578g.
- fecosteryl oleate → fecosterol ester in the cytoplasm. isa fecosterol ester, no gene assigned.
- fecosterol + palmitoleoyl-CoA ⇌ coenzyme A + fecosteryl palmitoleate in the cytoplasm. acyl-CoA:sterol acyltransferase, encoded by YALI0F06578g.
- fecosteryl palmitoleate → fecosterol ester in the cytoplasm. isa fecosterol ester, no gene assigned.
- 2 S-adenosyl-L-methionine + uroporphyrinogen III → precorrin-2 + 2 S-adenosyl-L-homocysteine in the cytoplasm. uroporphyrinogen methyltransferase, encoded by YALI0A01133g.
- S-adenosyl-L-methionine (s_1293) ⇌ S-adenosyl-L-methionine (s_1296) in the cytoplasm. S-adenosyl-L-methionine transport, encoded by YALI0C19195g.
- 2-hexaprenyl-6-methoxy-1,4-benzoquinone + S-adenosyl-L-methionine → 2-hexaprenyl-6-methoxy-3-methyl-1,4-benzoquinone + S-adenosyl-L-homocysteine in the cytoplasm. 2-hexaprenyl-6-methoxy-1,4-benzoquinone methyltransferase, encoded by YALI0F27247g and YALI0B15664g and YALI0A09042g and YALI0F27313g and YALI0C18205g and YALI0B15884g and YALI0E15224g.
- 2-hexaprenyl-6-methoxy-3-methyl-1,4-benzoquinone + NADH + oxygen → 2-hexaprenyl-5-hydroxy-6-methoxy-3-methyl-1,4-benzoquinone + NAD in the cytoplasm. quinone oxidoreductase, encoded by YALI0F27247g and YALI0B15664g and YALI0A09042g and YALI0F27313g and YALI0C18205g and YALI0B15884g and YALI0E15224g.
- 2-hexaprenyl-5-hydroxy-6-methoxy-3-methyl-1,4-benzoquinone + S-adenosyl-L-methionine → S-adenosyl-L-homocysteine + ubiquinol-6 in the cytoplasm. hexaprenyldihydroxybenzoate methyltransferase, encoded by YALI0F27247g and YALI0B15664g and YALI0A09042g and YALI0F27313g and YALI0C18205g and YALI0B15884g and YALI0E15224g.
- 3-hexaprenyl-4,5-dihydroxybenzoic acid + S-adenosyl-L-methionine → 3-hexaprenyl-4-hydroxy-5-methoxybenzoic acid + S-adenosyl-L-homocysteine in the cytoplasm. S-adenosyl-L-methionine:3-hexaprenyl-4,5-dihydroxylate O-methyltransferase, encoded by YALI0F27247g and YALI0B15664g and YALI0A09042g and YALI0F27313g and YALI0C18205g and YALI0B15884g and YALI0E15224g.
- 3-hexaprenyl-4-hydroxy-5-methoxybenzoic acid → 2-hexaprenyl-6-methoxyphenol + carbon dioxide in the cytoplasm. 3-hexaprenyl-4-hydroxy-5-methoxybenzoate decarboxylase, no gene assigned.
- 2-hexaprenyl-6-methoxyphenol + oxygen → 2-hexaprenyl-6-methoxy-1,4-benzoquinone in the cytoplasm. 2-hexaprenyl-6-methoxyphenol monooxygenase, encoded by YALI0F27247g and YALI0B15664g and YALI0A09042g and YALI0F27313g and YALI0C18205g and YALI0B15884g and YALI0E15224g.
- methanethiol + O-acetyl-L-homoserine → acetate + L-methionine in the cytoplasm. O-acetylhomoserine (thiol)-lyase, encoded by YALI0D25168g.
- hydrogen sulfide + O-acetyl-L-homoserine → acetate + L-homocysteine in the cytoplasm. O-acetylhomoserine (thiol)-lyase, encoded by YALI0D25168g.
- L-aspartate 4-semialdehyde + NADPH → L-homoserine + NADP(+) in the cytoplasm. homoserine dehydrogenase (NADP), encoded by YALI0D01089g.
- FAD + L-aspartate → FADH2 + iminoaspartic acid in the cytoplasm. aspartate oxidase, no gene assigned.
- dihydroxyacetone phosphate + iminoaspartic acid → phosphate + quinolinate(2-) in the cytoplasm. quinolinate synthase, no gene assigned.
- quinolinate(2-) (s_1281) ⇌ quinolinate(2-) (s_1282) in the cytoplasm. quinolinate transport, no gene assigned.
- ATP + L-aspartate → AMP + Asp-tRNA(Asp) + pyrophosphate in the cytoplasm. Aspartyl-tRNA synthetase, encoded by YALI0D22264g.
- L-aspartate (s_0881) ⇌ L-aspartate (s_0883) in the cytoplasm. aspartate transport, encoded by YALI0D26147g.
- ATP + L-aspartate → AMP + Asp-tRNA(Asp) + pyrophosphate in the cytoplasm. Aspartyl-tRNA synthetase, encoded by YALI0F26433g.
- L-aspartate (s_0882) ⇌ L-aspartate (s_0881) in the cytoplasm. L-aspartate transport, encoded by YALI0C00451g or YALI0E10219g or YALI0B16522g or YALI0C07678g or YALI0B09537g or YALI0D09295g or YALI0F01254g or YALI0C17237g or YALI0F19866g or YALI0E20713g or YALI0C09889g or YALI0B19338g or YALI0B20064g or YALI0B19492g or YALI0B19800g or YALI0D15422g.
- 2-oxoglutarate (s_0185) ⇌ 2-oxoglutarate (s_0188) in the cytoplasm. 2-oxoglutarate transport, no gene assigned.
- 2-oxoglutarate (s_0186) ⇌ 2-oxoglutarate (s_0185) in the cytoplasm. 2-oxoglutarate transport, no gene assigned.
- 2-oxoglutarate (s_0185) ⇌ 2-oxoglutarate (s_0189) in the cytoplasm. AKG transporter, peroxisome, no gene assigned.
- 3-phospho-serine → L-serine + phosphate in the cytoplasm. phosphoserine phosphatase (L-serine), encoded by YALI0B20438g.
- L-serine → ammonium + pyruvate in the cytoplasm. L-serine deaminase, encoded by YALI0E10307g.
- acetyl-CoA + L-serine → coenzyme A + O-acetyl-L-serine in the cytoplasm. serine O-acetyltransferase, no gene assigned.
- ATP + L-serine → AMP + pyrophosphate + Ser-tRNA(Ser) in the cytoplasm. seryl-tRNA synthetase, encoded by YALI0F02629g or YALI0B05918g.
- L-serine (s_0943) ⇌ L-serine (s_0944) in the cytoplasm. L-serine transport, no gene assigned.
- L-serine + palmitoyl-CoA ⇌ 3-ketosphinganine + carbon dioxide + coenzyme A in the cytoplasm. serine palmitotransferase, encoded by YALI0C03179g and YALI0F15345g.
- 3-ketosphinganine + NADPH → NADP(+) + sphinganine in the cytoplasm. 3-dehydrosphinganine reductase, encoded by YALI0B17688g.
- ATP + sphinganine → ADP + sphinganine 1-phosphate in the cytoplasm. sphingolipid long chain base kinase (sphinganine), encoded by YALI0B11154g.
- sphinganine 1-phosphate → hexadecanal + O-phosphoethanolamine in the cytoplasm. sphinganine phosphate lyase, encoded by YALI0E28237g.
- hexadecanal → fatty acid in the cytoplasm. isa fatty acid, no gene assigned.
- sphinganine 1-phosphate → phosphate + sphinganine in the cytoplasm. sphingoid base-phosphate phosphatase (sphinganine 1-phosphatase), encoded by YALI0E21197g.
- NADPH + oxygen + sphinganine → NADP(+) + phytosphingosine in the cytoplasm. phytosphingosine synthesis, encoded by YALI0E17347g.
- L-serine (s_0945) ⇌ L-serine (s_0943) in the cytoplasm. L-serine transport, encoded by YALI0C00451g or YALI0E10219g or YALI0B16522g or YALI0C07678g or YALI0B09537g or YALI0D09295g or YALI0F01254g or YALI0C17237g or YALI0F19866g or YALI0E20713g or YALI0C09889g or YALI0B19338g or YALI0B20064g or YALI0B19492g or YALI0B19800g or YALI0D15422g.
- L-serine (s_0943) ⇌ L-serine (s_0946) in the cytoplasm. serine transport, no gene assigned.
- fumarate (s_0693) ⇌ fumarate (s_0692) in the cytoplasm. formate transport, no gene assigned.
- cis-aconitate(3-) ⇌ trans-aconitate(3-) in the cytoplasm. spontaneous cis-aconitate(3-) to trans-aconitate, no gene assigned.
- NAD + phenylacetaldehyde → NADH + phenylacetic acid in the cytoplasm. aldehyde dehydrogenase (phenylacetaldehyde, NAD), encoded by YALI0B01298g.
- phenylacetaldehyde (s_1203) ⇌ phenylacetaldehyde (s_1204) in the cytoplasm. phenylacetaldehyde transport, no gene assigned.
- phenylacetaldehyde (s_1203) ⇌ phenylacetaldehyde (s_1205) in the cytoplasm. phenylacetaldehyde transport, no gene assigned.
- NADH + phenylacetaldehyde → 2-phenylethanol + NAD in the cytoplasm. aldehyde dehydrogenase (2-phenylethanol, NAD), encoded by YALI0D01738g or YALI0C06171g or YALI0E12463g or YALI0A15147g or YALI0F25003g or YALI0F08129g or YALI0B08404g or YALI0E19921g or YALI0F29623g. Closed in the default model.
- ATP + L-lysine → AMP + pyrophosphate + Lys-tRNA(Lys) in the cytoplasm. lysyl-tRNA synthetase, encoded by YALI0F16291g.
- L-lysine (s_0929) → L-lysine (s_0932) in the cytoplasm. L-lysine transport, encoded by YALI0F28017g or YALI0D22913g or YALI0E18095g.
- L-lysine (s_0930) ⇌ L-lysine (s_0929) in the cytoplasm. L-lysine transport, encoded by YALI0B16522g or YALI0C00451g or YALI0E10219g or YALI0C07678g or YALI0B09537g or YALI0D09295g or YALI0F01254g or YALI0C17237g or YALI0F19866g or YALI0E20713g or YALI0C09889g or YALI0B19338g or YALI0B20064g or YALI0B19492g or YALI0B19800g or YALI0D15422g.
- L-lysine (s_0929) ⇌ L-lysine (s_0931) in the cytoplasm. lysine transport, no gene assigned.
- ATP + L-lysine → AMP + pyrophosphate + Lys-tRNA(Lys) in the cytoplasm. lysyl-tRNA synthetase, encoded by YALI0D23639g.
- 3-methylbutanal (s_0240) ⇌ 3-methylbutanal (s_0241) in the cytoplasm. 3-methylbutanal transport, no gene assigned.
- 3-methylbutanal (s_0240) ⇌ 3-methylbutanal (s_0242) in the cytoplasm. 3-methylbutanal transport, no gene assigned.
- 3-methylbutanal + NADH → isoamylol + NAD in the cytoplasm. aldehyde dehydrogenase (isoamyl alcohol, NAD), encoded by YALI0D01738g or YALI0C06171g or YALI0E12463g or YALI0A15147g or YALI0F25003g or YALI0F08129g or YALI0B08404g or YALI0E19921g or YALI0F29623g. Closed in the default model.
- L-histidinol phosphate → L-histidinol + phosphate in the cytoplasm. histidinol-phosphatase, encoded by YALI0E05049g.
- L-histidinol + 2 NAD → L-histidine + 2 NADH in the cytoplasm. histidinol dehydrogenase, encoded by YALI0A15950g.
- ATP + L-histidine → AMP + pyrophosphate + His-tRNA(His) in the cytoplasm. Histidyl-tRNA synthetase, encoded by YALI0E13123g.
- L-histidine (s_0913) ⇌ L-histidine (s_0911) in the cytoplasm. histidine transport, no gene assigned.
- L-histidine (s_0911) → L-histidine (s_0914) in the cytoplasm. L-histidine transport, encoded by YALI0F28017g or YALI0D22913g or YALI0E18095g.
- L-histidine (s_0912) ⇌ L-histidine (s_0911) in the cytoplasm. L-histidine transport, encoded by YALI0B16522g or YALI0C00451g or YALI0E10219g or YALI0C07678g or YALI0B09537g or YALI0D09295g or YALI0F01254g or YALI0C17237g or YALI0F19866g or YALI0E20713g or YALI0C09889g or YALI0B19338g or YALI0B20064g or YALI0B19492g or YALI0B19800g or YALI0D15422g.
- dihydroxyacetone phosphate ⇌ glyceraldehyde 3-phosphate in the cytoplasm. triose-phosphate isomerase, encoded by YALI0F05214g.
- ATP + sedoheptulose 7-phosphate → ADP + sedoheptulose 1,7-bisphosphate in the cytoplasm. phosphofructokinase (s7p), encoded by YALI0D16357g.
- sedoheptulose 1,7-bisphosphate ⇌ D-erythrose 4-phosphate(2-) + dihydroxyacetone phosphate in the cytoplasm. sedoheptulose 1,7-bisphosphate D-glyceraldehyde-3-phosphate-lyase, encoded by YALI0E26004g.
- D-erythrose 4-phosphate(2-) (s_0533) ⇌ D-erythrose 4-phosphate(2-) (s_0534) in the cytoplasm. D-erythrose 4-phosphate transport, no gene assigned.
- D-erythrose 4-phosphate(2-) + phosphoenolpyruvate → 7-phospho-2-dehydro-3-deoxy-D-arabino-heptonic acid + phosphate in the cytoplasm. 2-deoxy-D-arabino-heptulosonate 7-phosphate synthetase, encoded by YALI0B20020g.
- 7-phospho-2-dehydro-3-deoxy-D-arabino-heptonic acid (s_0356) ⇌ 7-phospho-2-dehydro-3-deoxy-D-arabino-heptonic acid (s_0357) in the cytoplasm. 2-dehydro-3-deoxy-D-arabino-heptonate7-phohsphate transport, no gene assigned.
- ADP + D-erythrose 4-phosphate(2-) ⇌ ATP + erythrose in the cytoplasm. erythroseS, no gene assigned.
- NADH + erythrose ⇌ NAD + erythritol in the cytoplasm. erythritolS, no gene assigned.
- erythritol (s_5016) ⇌ erythritol (s_5017) in the cytoplasm. erythritolT, no gene assigned.
- dihydroxyacetone phosphate + NADH → NAD + glycerol 3-phosphate in the cytoplasm. glycerol-3-phosphate dehydrogenase (NAD), encoded by YALI0B02948g.
- glycerol 3-phosphate (s_1315) ⇌ glycerol 3-phosphate (s_1316) in the cytoplasm. sn-glycerol 3-phosphate transport, no gene assigned.
- dihydroxyacetone phosphate → methylglyoxal + phosphate in the cytoplasm. methylglyoxal synthase, no gene assigned.
- methylglyoxal + NADPH → (S)-lactaldehyde + NADP(+) in the cytoplasm. L-lactaldehyde:NADP+ 1-oxidoreductase, encoded by YALI0F24937g or YALI0D07062g or YALI0C00319g or YALI0F18590g or YALI0D12386g or YALI0B08052g or YALI0F09097g or YALI0C20251g or YALI0D08778g or YALI0D11616g or YALI0E18348g or YALI0F06974g or YALI0B21780g or YALI0D04092g or YALI0A15906g or YALI0C13508g or YALI0C09119g or YALI0D07634g or YALI0B07117g or YALI0B15268g or YALI0A19910g.
- (S)-lactaldehyde + NAD → (S)-lactate + NADH in the cytoplasm. lactaldehyde dehydrogenase, no gene assigned.
- (S)-lactate (s_0066) ⇌ (S)-lactate (s_0068) in the cytoplasm. L-lactate transport, encoded by YALI0C21406g or YALI0B19470g or YALI0C15488g or YALI0D24607g or YALI0E32901g or YALI0D20108g.
- (S)-lactate (s_0067) ⇌ (S)-lactate (s_0066) in the cytoplasm. L-lactate transport, encoded by YALI0C21406g or YALI0B19470g or YALI0C15488g or YALI0D24607g or YALI0E32901g or YALI0D20108g.
- L-tryptophan + oxygen → N-formyl-L-kynurenine in the cytoplasm. L-tryptophan:oxygen 2,3-oxidoreductase (decyclizing), encoded by YALI0F26455g.
- N-formyl-L-kynurenine → formate + L-kynurenine in the cytoplasm. N-formyl-L-kynurenine amidohydrolase, encoded by YALI0E28787g.
- L-kynurenine → anthranilate + L-alanine in the cytoplasm. kynureninase, encoded by YALI0B22902g.
- L-kynurenine + NADPH + oxygen → 3-hydroxy-L-kynurenine + NADP(+) in the cytoplasm. kynurenine 3-monooxygenase, encoded by YALI0D09867g.
- 3-hydroxy-L-kynurenine → 3-hydroxyanthranilate + L-alanine in the cytoplasm. 3-hydroxy-L-kynurenine hydrolase, encoded by YALI0B22902g.
- 3-hydroxyanthranilate + oxygen → 2-amino-3-(3-oxoprop-1-enyl)but-2-enedioate in the cytoplasm. 3-hydroxyanthranilate 3,4-dioxygenase, encoded by YALI0B02852g.
- 2-amino-3-(3-oxoprop-1-enyl)but-2-enedioate → quinolinate(2-) in the cytoplasm. quinolinate synthase, no gene assigned.
- ATP + L-tryptophan → AMP + pyrophosphate + Trp-tRNA(Trp) in the cytoplasm. tryptophanyl-tRNA synthetase, encoded by YALI0B08943g.
- L-tryptophan (s_0953) ⇌ L-tryptophan (s_0952) in the cytoplasm. L-tryptophan transport, encoded by YALI0B16522g or YALI0C00451g or YALI0E10219g or YALI0C07678g or YALI0B09537g or YALI0D09295g or YALI0F01254g or YALI0C17237g or YALI0F19866g or YALI0E20713g or YALI0C09889g or YALI0B19338g or YALI0B20064g or YALI0B19492g or YALI0B19800g or YALI0D15422g.
- L-tryptophan (s_0952) ⇌ L-tryptophan (s_0954) in the cytoplasm. tryptophan transport, no gene assigned.
- ATP + L-tryptophan → AMP + pyrophosphate + Trp-tRNA(Trp) in the cytoplasm. tryptophanyl-tRNA synthetase, encoded by YALI0C18425g.
- 2 ATP + bicarbonate + L-glutamine → 2 ADP + carbamoyl phosphate + L-glutamate + phosphate in the cytoplasm. carbamoyl-phosphate synthase (glutamine-hydrolysing), encoded by (YALI0C23969g or YALI0E09493g) and (YALI0D07370g or YALI0E09493g).